Path2Models BMID000000140304: Galactose metabolism
Organism: Granulibacter bethesdensis (strain ATCC BAA-1260 / CGDNIH1)
7 reactions and 7 genes.
The model assigns no subsystems; reactions are grouped by the KEGG pathway of their KEGG reaction, so a group may be only a fragment of its pathway. Arrows are two-way because the pipeline did not curate directions.

- H(+) + alpha-D-glucose 6-phosphate(2-) + ADP ⇌ ATP + alpha-D-glucose in the intracellular. ATP:alpha-D-glucose 6-phosphotransferase (EC 2.7.1.1, 2.7.1.2), encoded by GbCGDNIH1_0980 or GbCGDNIH1_0537.
- H2O + alpha-D-glucose 6-phosphate(2-) ⇌ phosphate + alpha-D-glucose in the intracellular. alpha-D-Glucose 6-phosphate phosphohydrolase (EC 3.1.3.9), encoded by GbCGDNIH1_0537 or GbCGDNIH1_0980.
- H(+) + diphosphate(3-) + UDP-D-glucose(2-) ⇌ H(+) + UTP (3-) + alpha-D-glucose 1-phosphate(2-) in the intracellular. UTP:alpha-D-glucose-1-phosphate uridylyltransferase (EC 2.7.7.9), encoded by GbCGDNIH1_0589 or MetaCyc_GHON_602_MONOMER.
- alpha-D-glucose 6-phosphate(2-) ⇌ alpha-D-glucose 1-phosphate(2-) in the intracellular. alpha-D-Glucose 1-phosphate 1,6-phosphomutase (EC 5.4.2.10, 5.4.2.2, 5.4.2.5, 5.4.2.6, 5.4.2.8), encoded by MetaCyc_GHON_603_MONOMER.
- alpha-D-galactose 1-phosphate(2-) + UDP-D-glucose(2-) ⇌ alpha-D-glucose 1-phosphate(2-) + UDP-alpha-D-galactose in the intracellular. UDP-glucose:alpha-D-galactose-1-phosphate uridylyltransferase (EC 2.7.7.12), no gene assigned.
- UDP-D-glucose(2-) ⇌ UDP-alpha-D-galactose in the intracellular. UDP-glucose 4-epimerase (EC 5.1.3.2), encoded by GbCGDNIH1_1626 or MetaCyc_GHON_1664_MONOMER.
- UDP-alpha-D-galactose ⇌ UDP-alpha-D-galactofuranose in the intracellular. UDP-D-galactopyranose furanomutase (EC 5.4.99.9), no gene assigned.

Genes: GbCGDNIH1_0980, GbCGDNIH1_0537, GbCGDNIH1_0589, MetaCyc_GHON_602_MONOMER, GbCGDNIH1_1626, MetaCyc_GHON_1664_MONOMER, MetaCyc_GHON_603_MONOMER